Organism: Homo sapiens
Category: Metabolic

## Summary
A triglyceride (TG, triacylglycerol, TAG, or triacylglyceride) is an ester derived from glycerol and three fatty acids. Triglycerides are the main constituents of body fat in humans and other animals, as well as vegetable fat. They are also present in the blood to enable the bidirectional transference of adipose fat and blood glucose from the liver, and are a major component of human skin oils. (Wikipedia) De novo biosynthesis of triglycerides is also known as the phosphatidic acid pathway, and it is mainly associated with the liver and adipose tissue. All membrane-localized enzymes are coloured dark green in the image. First, dihydroxyacetone phosphate (or glycerone phosphate) from glycolysis is used by the cytosolic enzyme glycerol-3-phosphate dehydrogenase [NAD(+)] to synthesize sn-glycerol 3-phosphate. Second, the mitochondrial outer membrane enzyme glycerol-3-phosphate acyltransferase esterifies an acyl-group to the sn-1 position of sn-glycerol 3-phosphate to form 1-acyl-sn-glycerol 3-phosphate (lysophosphatidic acid or LPA). The next three steps are localized to the endoplasmic reticulum membrane. The enzyme 1-acyl-sn-glycerol-3-phosphate acyltransferase converts LPA into phosphatidic acid (1,2-diacyl-sn-glycerol 3-phosphate) by esterifying an acyl-group to the sn-2 position of the glycerol backbone. Next, magnesium-dependent phosphatidate phosphatase catalyzes the conversion of phosphatidic acid into diacylglycerol. Last, the enzyme diacylglycerol O-acyltransferase synthesizes triacylglycerol from diacylglycerol and a fatty acyl-CoA.

## Reactions
1. NADH + Dihydroxyacetone phosphate + Hydrogen Ion => NAD + Glycerol 3-phosphate; catalyst: Glycerol-3-phosphate dehydrogenase [NAD(+)], cytoplasmic (GPD1)
2. Isoeicosanoyl-CoA + Glycerol 3-phosphate => Coenzyme A + LPA(i-20:0/0:0); catalyst: Glycerol-3-phosphate acyltransferase 1, mitochondrial (GPAM)
3. LPA(i-20:0/0:0) + Octanoyl-CoA => Coenzyme A + PA(i-20:0/8:0); catalyst: 1-acyl-sn-glycerol-3-phosphate acyltransferase alpha (AGPAT1)
4. Water + PA(i-20:0/8:0) => DG(i-20:0/8:0/0:0) + Phosphate; catalyst: Phosphatidate phosphatase LPIN1 (LPIN1)
5. DG(i-20:0/8:0/0:0) + Palmityl-CoA => Coenzyme A + TG(i-20:0/8:0/16:0); catalyst: Diacylglycerol O-acyltransferase 1 (DGAT1)

## Linked pathways
Glycolysis via Dihydroxyacetone phosphate

## Proteins
Glycerol-3-phosphate acyltransferase 1, mitochondrial (GPAM, Q9HCL2); Glycerol-3-phosphate dehydrogenase [NAD(+)], cytoplasmic (GPD1, P21695); 1-acyl-sn-glycerol-3-phosphate acyltransferase alpha (AGPAT1, Q99943); Diacylglycerol O-acyltransferase 1 (DGAT1, O75907); Phosphatidate phosphatase LPIN1 (LPIN1, Q14693)

## Metabolites
Coenzyme A; DG(i-20:0/8:0/0:0); Dihydroxyacetone phosphate; Glycerol 3-phosphate; Hydrogen Ion; Isoeicosanoyl-CoA; LPA(i-20:0/0:0); NAD; NADH; Octanoyl-CoA; PA(i-20:0/8:0); Palmityl-CoA; Phosphate; TG(i-20:0/8:0/16:0); Water

## References
PMID 18238778, PMID 21873652, PMID 16214399, PMID 8944226, PMID 24549054, PMID 7772607, PMID 14702039, PMID 17974005

Pathway: De Novo Triacylglycerol Biosynthesis TG(i-20:0/8:0/16:0) (SMP0040190, PW041094)